KEGG-1 (Salb-GEM): Glycerolipid metabolism
Organism: Streptomyces albus J1074
8 reactions and 17 genes.

1. ATP:glycerol 3-phosphotransferase (R00847), EC 2.7.1.30
   ATP + Glycerol <=> ADP + sn-Glycerol 3-phosphate  (system)
   Genes: WP_003947218.1 or WP_003946639.1
   Note: Included by getKEGGModelFromOrganism (using HMMs)

2. ATP:glycerone phosphotransferase (R01011), EC 2.7.1.29
   ATP + Glycerone <=> ADP + Glycerone phosphate  (system)
   Genes: WP_003947698.1
   Note: Included by getKEGGModelFromOrganism (using HMMs)

3. phosphoenolpyruvate:glycerone phosphotransferase (R01012), EC 2.7.1.121
   Phosphoenolpyruvate + Glycerone <=> Pyruvate + Glycerone phosphate  (system)
   Genes: WP_003947698.1 or WP_015508002.1
   Note: Included by getKEGGModelFromOrganism (using HMMs)

4. D-Glyceraldehyde:NAD+ oxidoreductase (R01752), EC 1.2.1.3
   H2O + NAD+ + D-Glyceraldehyde <=> NADH + H+ + D-Glycerate  (system)
   Genes: WP_003948365.1 or WP_003951158.1 or WP_008410488.1 or WP_003951987.1 or WP_003948551.1 or WP_003951171.1
   Note: Included by getKEGGModelFromOrganism (using HMMs)

5. ATP:(R)-glycerate 2-phosphotransferase (R08572), EC 2.7.1.165
   ATP + D-Glycerate <=> ADP + 2-Phospho-D-glycerate  (system)
   Genes: WP_037630235.1 or WP_008415139.1
   Note: Included by getKEGGModelFromOrganism (using HMMs)

6. ATP:1,2-diacylglycerol 3-phosphotransferase (R02240), EC 2.7.1.107
   ATP + 1,2-Diacyl-sn-glycerol <=> ADP + Phosphatidate  (system)
   Genes: WP_003947190.1
   Note: Included by getKEGGModelFromOrganism (using HMMs)

7. acyl-CoA:1-acyl-sn-glycerol-3-phosphate 2-O-acyltransferase (R02241), EC 2.3.1.51
   CoA + Phosphatidate <=> Acyl-CoA + 1-Acyl-sn-glycerol 3-phosphate  (system)
   Genes: WP_003946811.1 or WP_003947617.1 or WP_003947106.1
   Note: Included by getKEGGModelFromOrganism (using HMMs)

8. UDP-alpha-D-glucose:1,2-diacyl-sn-glycerol 3-beta-D-glucosyltransferase (R02689), EC 2.4.1.315, 2.4.1.336
   UDP-glucose + 1,2-Diacyl-sn-glycerol <=> UDP + 3-D-Glucosyl-1,2-diacylglycerol  (system)
   Genes: WP_003950498.1
   Note: Included by getKEGGModelFromOrganism (using HMMs)

Genes: WP_003947218.1, WP_003946639.1, WP_003947698.1, WP_015508002.1, WP_003948365.1, WP_003951158.1, WP_008410488.1, WP_003951987.1, WP_003948551.1, WP_003951171.1, WP_003947190.1, WP_003946811.1, WP_003947617.1, WP_003947106.1, WP_003950498.1, WP_037630235.1, WP_008415139.1